One subsystem of Lactobacillus casei str. Zhang (Tjmoutinho/Lactobacillus), a genome-scale metabolic model of Lacticaseibacillus casei str. Zhang: 6 reactions and 3 genes.
The model file names no subsystems; reactions are grouped by the subsystem or pathway that their identifiers have in BiGG, VMH, KEGG or MetaCyc, so a group may be only a fragment of its pathway.

reaction | equation | compartment | EC | gene rule | PMID
chenodeoxycholoyltaurine amidohydrolase | H2O + Taurochenodeoxycholate <=> Taurine + Chenodiol | cytosol | 3.5.1.24, 3.5.1.74 | 498216_._13_._peg_._1045 or 498216_._13_._peg_._419 | -
Taurocholate amidohydrolase | H2O + Taurocholate <=> Taurine + Cholate | cytosol | 3.5.1.24 | 498216_._13_._peg_._1045 or 498216_._13_._peg_._419 | -
Glycocholate amidohydrolase | H2O + Glycocholate <=> Glycine + Cholate | cytosol | 3.5.1.24 | 498216_._13_._peg_._1045 or 498216_._13_._peg_._419 | -
Glycochenodeoxycholate amidohydrolase | H2O + Glycochenodeoxycholate <=> Glycine + Chenodiol | cytosol | 3.5.1.24 | 498216_._13_._peg_._1045 or 498216_._13_._peg_._419 | -
3alpha,7alpha,12alpha-trihydroxy-5beta-cholanoyl-CoA:propanoyl-CoA C-acyltransferase | Propionyl-CoA + Choloyl-CoA <=> CoA + 3alpha,7alpha,12alpha-Trihydroxy-5beta-24-oxocholestanoyl-CoA | cytosol | 2.3.1.176 | 498216_._13_._peg_._2782 | -
Propanoyl-CoA:acetyl-CoA C-acyltransferase | Propionyl-CoA + Chenodeoxycholoyl-CoA <=> CoA + 3alpha,7alpha-Dihydroxy-5beta-24-oxocholestanoyl-CoA | cytosol | 2.3.1.176 | 498216_._13_._peg_._2782 | -

Subsystem: Primary bile acid biosynthesis